A KEGG organism pathway
Organism: Candidatus Carsonella ruddii HC (Prokaryotes > Bacteria > other Gammaproteobacteria > Carsonella)
Projected from a reference pathway through KEGG orthologs, so not all of it need apply to this organism.

Reaction sequence 1:
1) 3-Methyl-2-oxobutanoic acid + Acetyl-CoA <=> alpha-Isopropylmalate. alpha-Isopropylmalate + CoA <=> Acetyl-CoA + 3-Methyl-2-oxobutanoic acid + H2O (R01213, EC 2.3.3.13). Catalysed by 2-isopropylmalate synthase: leuA (A353_0106).
2) alpha-Isopropylmalate <=> (2R,3S)-3-Isopropylmalate. alpha-Isopropylmalate <=> 2-Isopropylmaleate + H2O (R03968, EC 4.2.1.33). Catalysed by 3-isopropylmalate/(R)-2-methylmalate dehydratase large subunit: leuC (A353_0108); 3-isopropylmalate/(R)-2-methylmalate dehydratase small subunit: leuD (A353_0109). Then: (2R,3S)-3-Isopropylmalate <=> 2-Isopropylmaleate + H2O (R04001, EC 4.2.1.33). Catalysed by 3-isopropylmalate/(R)-2-methylmalate dehydratase large subunit: leuC; 3-isopropylmalate/(R)-2-methylmalate dehydratase small subunit: leuD.
3) (2R,3S)-3-Isopropylmalate => 4-Methyl-2-oxopentanoate. (2R,3S)-3-Isopropylmalate + NAD+ <=> (2S)-2-Isopropyl-3-oxosuccinate + NADH + H+ (R04426, EC 1.1.1.85). Catalysed by 3-isopropylmalate dehydrogenase: leuB (A353_0110). Then: 4-Methyl-2-oxopentanoate + CO2 <=> (2S)-2-Isopropyl-3-oxosuccinate (R01652). Non-enzymatic.

Reaction sequence 2:
1) Pyruvate <=> (S)-2-Acetolactate. (S)-2-Acetolactate + CO2 <=> 2 Pyruvate (R00226, EC 2.2.1.6). Catalysed by acetolactate synthase I/II/III large subunit: ilvI (A353_0167).
2) (S)-2-Acetolactate <=> 3-Hydroxy-3-methyl-2-oxobutanoic acid (R05071, EC 1.1.1.86). Catalysed by ketol-acid reductoisomerase: ilvC (A353_0165).
3) 3-Hydroxy-3-methyl-2-oxobutanoic acid <=> (R)-2,3-Dihydroxy-3-methylbutanoate. (R)-2,3-Dihydroxy-3-methylbutanoate + NADP+ <=> 3-Hydroxy-3-methyl-2-oxobutanoic acid + NADPH + H+ (R04440, EC 1.1.1.86). Catalysed by ketol-acid reductoisomerase: ilvC.
- Alternative to steps 2-3: (S)-2-Acetolactate => (R)-2,3-Dihydroxy-3-methylbutanoate. (R)-2,3-Dihydroxy-3-methylbutanoate + NADP+ <=> (S)-2-Acetolactate + NADPH + H+ (R04439, EC 1.1.1.86). Catalysed by ketol-acid reductoisomerase: ilvC.
4) (R)-2,3-Dihydroxy-3-methylbutanoate <=> 3-Methyl-2-oxobutanoic acid. (R)-2,3-Dihydroxy-3-methylbutanoate <=> 3-Methyl-2-oxobutanoic acid + H2O (R04441, EC 4.2.1.9). Catalysed by dihydroxy-acid dehydratase: ilvD (A353_030).
5) 3-Methyl-2-oxobutanoic acid <=> L-Valine. L-Valine + 2-Oxoglutarate <=> 3-Methyl-2-oxobutanoic acid + L-Glutamate (R01214, EC 2.6.1.42). Catalysed by branched-chain amino acid aminotransferase: ilvE (A353_0215).
6) New starting compound: 2-Oxobutanoate <=> (S)-2-Aceto-2-hydroxybutanoate. Pyruvate + 2-Oxobutanoate <=> (S)-2-Aceto-2-hydroxybutanoate + CO2 (R08648, EC 2.2.1.6). Catalysed by acetolactate synthase I/II/III large subunit: ilvI.
7) (S)-2-Aceto-2-hydroxybutanoate <=> (R)-3-Hydroxy-3-methyl-2-oxopentanoate (R05069, EC 1.1.1.86). Catalysed by ketol-acid reductoisomerase: ilvC.
8) (R)-3-Hydroxy-3-methyl-2-oxopentanoate <=> (R)-2,3-Dihydroxy-3-methylpentanoate. (R)-2,3-Dihydroxy-3-methylpentanoate + NADP+ <=> (R)-3-Hydroxy-3-methyl-2-oxopentanoate + NADPH + H+ (R05068, EC 1.1.1.86). Catalysed by ketol-acid reductoisomerase: ilvC.
9) (R)-2,3-Dihydroxy-3-methylpentanoate <=> (S)-3-Methyl-2-oxopentanoic acid. (R)-2,3-Dihydroxy-3-methylpentanoate <=> (S)-3-Methyl-2-oxopentanoic acid + H2O (R05070, EC 4.2.1.9). Catalysed by dihydroxy-acid dehydratase: ilvD.
10) (S)-3-Methyl-2-oxopentanoic acid <=> L-Isoleucine. L-Isoleucine + 2-Oxoglutarate <=> (S)-3-Methyl-2-oxopentanoic acid + L-Glutamate (R02199, EC 2.6.1.42). Catalysed by branched-chain amino acid aminotransferase: ilvE.

Reaction sequence 3 (genes listed for only part of it):
1) 5-Phospho-alpha-D-ribose 1-diphosphate <=> 1-(5-Phospho-D-ribosyl)-ATP. 1-(5-Phospho-D-ribosyl)-ATP + Diphosphate <=> ATP + 5-Phospho-alpha-D-ribose 1-diphosphate (R01071, EC 2.4.2.17). Catalysed by ATP phosphoribosyltransferase: hisG (A353_056).
2) 1-(5-Phospho-D-ribosyl)-ATP <=> Phosphoribosyl-AMP. 1-(5-Phospho-D-ribosyl)-ATP + H2O <=> Phosphoribosyl-AMP + Diphosphate (R04035, EC 3.6.1.31). Catalysed by phosphoribosyl-ATP pyrophosphohydrolase: hisE (A353_026).
3) Phosphoribosyl-AMP <=> 5-(5-Phospho-D-ribosylaminoformimino)-1-(5-phosphoribosyl)-imidazole-4-carboxamide. Phosphoribosyl-AMP + H2O <=> 5-(5-Phospho-D-ribosylaminoformimino)-1-(5-phosphoribosyl)-imidazole-4-carboxamide (R04037, EC 3.5.4.19). Catalysed by phosphoribosyl-AMP cyclohydrolase: hisI (A353_0115).
4) 5-(5-Phospho-D-ribosylaminoformimino)-1-(5-phosphoribosyl)-imidazole-4-carboxamide <=> N-(5'-Phospho-D-1'-ribulosylformimino)-5-amino-1-(5''-phospho-D-ribosyl)-4-imidazolecarboxamide (R04640, EC 5.3.1.16). Catalysed by phosphoribosylformimino-5-aminoimidazole carboxamide ribotide isomerase: hisA (A353_078).
5) N-(5'-Phospho-D-1'-ribulosylformimino)-5-amino-1-(5''-phospho-D-ribosyl)-4-imidazolecarboxamide <=> D-erythro-1-(Imidazol-4-yl)glycerol 3-phosphate. N-(5'-Phospho-D-1'-ribulosylformimino)-5-amino-1-(5''-phospho-D-ribosyl)-4-imidazolecarboxamide + L-Glutamine <=> D-erythro-1-(Imidazol-4-yl)glycerol 3-phosphate + 1-(5'-Phosphoribosyl)-5-amino-4-imidazolecarboxamide + L-Glutamate (R04558, EC 4.3.2.10). Catalysed by imidazole glycerol-phosphate synthase subunit HisF: hisF (A353_077); imidazole glycerol-phosphate synthase subunit HisH: hisH (A353_079).
6) D-erythro-1-(Imidazol-4-yl)glycerol 3-phosphate <=> 3-(Imidazol-4-yl)-2-oxopropyl phosphate. D-erythro-1-(Imidazol-4-yl)glycerol 3-phosphate <=> 3-(Imidazol-4-yl)-2-oxopropyl phosphate + H2O (R03457, EC 4.2.1.19). Catalysed by imidazoleglycerol-phosphate dehydratase: hisB (A353_080).
7) 3-(Imidazol-4-yl)-2-oxopropyl phosphate <=> L-Histidinol phosphate. L-Histidinol phosphate + 2-Oxoglutarate <=> 3-(Imidazol-4-yl)-2-oxopropyl phosphate + L-Glutamate (R03243, EC 2.6.1.9). Catalysed by histidinol-phosphate aminotransferase: hisC (A353_076).
8) L-Histidinol phosphate <=> L-Histidinol. Reaction R03013. No gene is listed for this step.
9) L-Histidinol <=> L-Histidinal. L-Histidinol + NAD+ <=> L-Histidinal + NADH + H+ (R03012, EC 1.1.1.23). Catalysed by histidinol dehydrogenase: hisD (A353_057).
10) L-Histidinal <=> L-Histidine. L-Histidinal + H2O + NAD+ <=> L-Histidine + NADH + H+ (R01163, EC 1.1.1.23). Catalysed by histidinol dehydrogenase: hisD.

Reaction sequence 4 (genes listed for only part of it):
1) L-Aspartate <=> 4-Phospho-L-aspartate. ATP + L-Aspartate <=> ADP + 4-Phospho-L-aspartate (R00480, EC 2.7.2.4). Catalysed by aspartate kinase: lysC (A353_0144).
2) 4-Phospho-L-aspartate <=> L-Aspartate 4-semialdehyde. L-Aspartate 4-semialdehyde + Orthophosphate + NADP+ <=> 4-Phospho-L-aspartate + NADPH + H+ (R02291, EC 1.2.1.11). Catalysed by aspartate-semialdehyde dehydrogenase: asd (A353_0111).
3) L-Aspartate 4-semialdehyde <=> (2S,4S)-4-Hydroxy-2,3,4,5-tetrahydrodipicolinate. L-Aspartate 4-semialdehyde + Pyruvate <=> (2S,4S)-4-Hydroxy-2,3,4,5-tetrahydrodipicolinate + H2O (R10147, EC 4.3.3.7). Catalysed by 4-hydroxy-tetrahydrodipicolinate synthase: dapA (A353_0139).
4) (2S,4S)-4-Hydroxy-2,3,4,5-tetrahydrodipicolinate <=> 2,3,4,5-Tetrahydrodipicolinate. 2,3,4,5-Tetrahydrodipicolinate + NAD+ + H2O <=> (2S,4S)-4-Hydroxy-2,3,4,5-tetrahydrodipicolinate + NADH + H+ (R04198, EC 1.17.1.8). Catalysed by 4-hydroxy-tetrahydrodipicolinate reductase: dapB (A353_087). Alternatively: 2,3,4,5-Tetrahydrodipicolinate + NADP+ + H2O <=> (2S,4S)-4-Hydroxy-2,3,4,5-tetrahydrodipicolinate + NADPH + H+ (R04199, EC 1.17.1.8). Catalysed by 4-hydroxy-tetrahydrodipicolinate reductase: dapB.
5) 2,3,4,5-Tetrahydrodipicolinate <=> LL-2,6-Diaminoheptanedioate. Reaction R07613. No gene is listed for this step.
6) LL-2,6-Diaminoheptanedioate <=> meso-2,6-Diaminoheptanedioate (R02735, EC 5.1.1.7). Catalysed by diaminopimelate epimerase: dapF (A353_0219).
7) meso-2,6-Diaminoheptanedioate <=> L-Lysine. meso-2,6-Diaminoheptanedioate <=> L-Lysine + CO2 (R00451, EC 4.1.1.20). Catalysed by diaminopimelate decarboxylase: lysA (A353_0218).

Reaction sequence 5 (genes listed for only part of it):
1) Phosphoenolpyruvate + D-Erythrose 4-phosphate <=> 2-Dehydro-3-deoxy-D-arabino-heptonate 7-phosphate. Phosphoenolpyruvate + D-Erythrose 4-phosphate + H2O <=> 2-Dehydro-3-deoxy-D-arabino-heptonate 7-phosphate + Orthophosphate (R01826, EC 2.5.1.54). Catalysed by 3-deoxy-7-phosphoheptulonate synthase: aroH (A353_0125).
2) 2-Dehydro-3-deoxy-D-arabino-heptonate 7-phosphate <=> 3-Dehydroquinate. 2-Dehydro-3-deoxy-D-arabino-heptonate 7-phosphate <=> 3-Dehydroquinate + Orthophosphate (R03083, EC 4.2.3.4). Catalysed by 3-dehydroquinate synthase: aroB (A353_029).
3) 3-Dehydroquinate <=> 3-Dehydroshikimate. 3-Dehydroquinate <=> 3-Dehydroshikimate + H2O (R03084, EC 4.2.1.10). Catalysed by 3-dehydroquinate dehydratase II: aroD (A353_012).
4) 3-Dehydroshikimate <=> Shikimate. Reaction R02413. No gene is listed for this step.
5) Shikimate <=> Shikimate 3-phosphate. Reaction R02412. No gene is listed for this step.
6) Shikimate 3-phosphate <=> 5-O-(1-Carboxyvinyl)-3-phosphoshikimate. Phosphoenolpyruvate + Shikimate 3-phosphate <=> Orthophosphate + 5-O-(1-Carboxyvinyl)-3-phosphoshikimate (R03460, EC 2.5.1.19). Catalysed by 3-phosphoshikimate 1-carboxyvinyltransferase: aroA (A353_062).
7) 5-O-(1-Carboxyvinyl)-3-phosphoshikimate <=> Chorismate. 5-O-(1-Carboxyvinyl)-3-phosphoshikimate <=> Chorismate + Orthophosphate (R01714, EC 4.2.3.5). Catalysed by chorismate synthase: aroC (A353_0107).

Reaction sequence 6 (genes listed for only part of it):
1) L-Aspartate <=> 4-Phospho-L-aspartate. Reaction R00480 (lysC), as in step 1 of reaction sequence 4.
2) 4-Phospho-L-aspartate <=> L-Aspartate 4-semialdehyde. Reaction R02291 (asd), as in step 2 of reaction sequence 4.
3) L-Aspartate 4-semialdehyde <=> L-Homoserine. L-Homoserine + NAD+ <=> L-Aspartate 4-semialdehyde + NADH + H+ (R01773, EC 1.1.1.3). Catalysed by homoserine dehydrogenase: thrA (A353_0160). Alternatively: L-Homoserine + NADP+ <=> L-Aspartate 4-semialdehyde + NADPH + H+ (R01775, EC 1.1.1.3). Catalysed by homoserine dehydrogenase: thrA.
4) L-Homoserine <=> O-Phospho-L-homoserine. Reaction R01771. No gene is listed for this step.
5) O-Phospho-L-homoserine <=> L-Threonine. O-Phospho-L-homoserine + H2O <=> L-Threonine + Orthophosphate (R01466, EC 4.2.3.1). Catalysed by threonine synthase: thrC (A353_0159).

Reaction sequence 7 (genes listed for only part of it):
1) Ammonia <=> L-Glutamine. Reaction R00253. No gene is listed for this step.
2) L-Glutamine <=> Carbamoyl phosphate. 2 ATP + L-Glutamine + HCO3- + H2O <=> 2 ADP + Orthophosphate + L-Glutamate + Carbamoyl phosphate (R00575, EC 6.3.5.5). Catalysed by carbamoyl-phosphate synthase large subunit: carB (A353_090); carbamoyl-phosphate synthase small subunit: carA-2 (A353_089).
3) Carbamoyl phosphate <=> L-Citrulline. Carbamoyl phosphate + L-Ornithine <=> Orthophosphate + L-Citrulline (R01398, EC 2.1.3.3). Catalysed by ornithine carbamoyltransferase: argF (A353_011).
4) L-Citrulline <=> N-(L-Arginino)succinate. ATP + L-Citrulline + L-Aspartate <=> AMP + Diphosphate + N-(L-Arginino)succinate (R01954, EC 6.3.4.5). Catalysed by argininosuccinate synthase: argG (A353_0136).
5) N-(L-Arginino)succinate <=> L-Arginine. N-(L-Arginino)succinate <=> Fumarate + L-Arginine (R01086, EC 4.3.2.1). Catalysed by argininosuccinate lyase: argH (A353_0217).
6) L-Arginine <=> CO2 + Ammonia. Reaction R13308. No gene is listed for this step.

Further reactions:
- L-Glutamate <=> L-Glutamyl-tRNA(Glu). tRNA(Glu) + L-Glutamate + ATP <=> L-Glutamyl-tRNA(Glu) + Diphosphate + AMP (R05578, EC 6.1.1.17). Catalysed by glutamyl-tRNA synthetase: gltX (A353_0132).
- Glycine <=> L-Serine. 5,10-Methylenetetrahydrofolate + Glycine + H2O <=> Tetrahydrofolate + L-Serine (R00945, EC 2.1.2.1). Catalysed by glycine hydroxymethyltransferase: glyA (A353_032).
- Chorismate <=> Anthranilate. Chorismate + Ammonia <=> Anthranilate + Pyruvate + H2O (R00985, EC 4.1.3.27). Catalysed by anthranilate synthase component I: trpE (A353_046); anthranilate synthase component II: trpG (A353_047).
- Chorismate <=> Anthranilate. Chorismate + L-Glutamine <=> Anthranilate + Pyruvate + L-Glutamate (R00986, EC 4.1.3.27). Catalysed by anthranilate synthase component I: trpE; anthranilate synthase component II: trpG.
- Chorismate <=> Prephenate (R01715, EC 5.4.99.5). Catalysed by chorismate mutase / prephenate dehydratase: pdt (A353_061).
- Prephenate <=> Phenylpyruvate. Prephenate <=> Phenylpyruvate + H2O + CO2 (R01373, EC 4.2.1.51). Catalysed by chorismate mutase / prephenate dehydratase: pdt.
- Phenylpyruvate <=> L-Phenylalanine. L-Phenylalanine + 2-Oxoglutarate <=> Phenylpyruvate + L-Glutamate (R00694, EC 2.6.1.9). Catalysed by histidinol-phosphate aminotransferase: hisC.
- L-Arogenate <=> L-Phenylalanine. L-Arogenate <=> L-Phenylalanine + H2O + CO2 (R00691, EC 4.2.1.51). Catalysed by chorismate mutase / prephenate dehydratase: pdt.
- L-Tyrosine <=> 3-(4-Hydroxyphenyl)pyruvate. L-Tyrosine + 2-Oxoglutarate <=> 3-(4-Hydroxyphenyl)pyruvate + L-Glutamate (R00734, EC 2.6.1.9). Catalysed by histidinol-phosphate aminotransferase: hisC.
- 2-(2'-Methylthio)ethylmalic acid <=> 3-(2'-Methylthio)ethylmalic acid (R08620, EC 4.2.1.170). Catalysed by 3-isopropylmalate/(R)-2-methylmalate dehydratase large subunit: leuC.
- 2-Oxo-5-methylthiopentanoic acid <=> Homomethionine. 2-Oxo-5-methylthiopentanoic acid + L-Amino acid <=> Homomethionine + 2-Oxo acid (R08622, EC 2.6.1.-). Catalysed by branched-chain amino acid aminotransferase: ilvE.
- L-Homocysteine <=> L-Methionine. 5-Methyltetrahydropteroyltri-L-glutamate + L-Homocysteine <=> Tetrahydropteroyltri-L-glutamate + L-Methionine (R04405, EC 2.1.1.14). Catalysed by 5-methyltetrahydropteroyltriglutamate--homocysteine methyltransferase: metE (A353_025).
- Ammonia <=> L-Glutamine. L-Glutamine + H2O <=> L-Glutamate + Ammonia (R00256, EC 6.3.5.5). Catalysed by carbamoyl-phosphate synthase large subunit: carB; carbamoyl-phosphate synthase small subunit: carA-2.
- L-Proline <=> (S)-1-Pyrroline-5-carboxylate. L-Proline + Quinone <=> (S)-1-Pyrroline-5-carboxylate + Hydroquinone (R01253, EC 1.5.5.2). Catalysed by RHH-type transcriptional regulator, proline utilization regulon repressor / proline dehydrogenase / delta 1-pyrroline-5-carboxylate dehydrogenase: putA (A353_0105).
- D-Glyceraldehyde 3-phosphate + D-Fructose 6-phosphate <=> D-Erythrose 4-phosphate + D-Xylulose 5-phosphate. D-Fructose 6-phosphate + D-Glyceraldehyde 3-phosphate <=> D-Erythrose 4-phosphate + D-Xylulose 5-phosphate (R01067, EC 2.2.1.1). Catalysed by transketolase: tktB (A353_013).
- D-Glyceraldehyde 3-phosphate + Sedoheptulose 7-phosphate <=> D-Xylulose 5-phosphate + D-Ribose 5-phosphate. Sedoheptulose 7-phosphate + D-Glyceraldehyde 3-phosphate <=> D-Ribose 5-phosphate + D-Xylulose 5-phosphate (R01641, EC 2.2.1.1). Catalysed by transketolase: tktB.
- D-Ribose 5-phosphate <=> 5-Phospho-alpha-D-ribose 1-diphosphate. ATP + D-Ribose 5-phosphate <=> AMP + 5-Phospho-alpha-D-ribose 1-diphosphate (R01049, EC 2.7.6.1). Catalysed by ribose-phosphate pyrophosphokinase: prs (A353_051).
- D-Glyceraldehyde 3-phosphate + Sedoheptulose 7-phosphate <=> D-Erythrose 4-phosphate + D-Fructose 6-phosphate. Sedoheptulose 7-phosphate + D-Glyceraldehyde 3-phosphate <=> D-Erythrose 4-phosphate + D-Fructose 6-phosphate (R08575, EC 2.2.1.2). Catalysed by transaldolase: talA (A353_0149).
- (S)-Malate <=> Oxaloacetate. (S)-Malate + Quinone <=> Oxaloacetate + Hydroquinone (R00361, EC 1.1.5.4). Catalysed by malate dehydrogenase (quinone): mqo (A353_0141).
- 6-Phospho-D-gluconate <=> D-Ribulose 5-phosphate. 6-Phospho-D-gluconate + NADP+ <=> D-Ribulose 5-phosphate + CO2 + NADPH + H+ (R01528, EC 1.1.1.44). Catalysed by 6-phosphogluconate dehydrogenase: gnd (A353_045).
- 6-Phospho-D-gluconate <=> D-Ribulose 5-phosphate. 6-Phospho-D-gluconate + NAD+ <=> D-Ribulose 5-phosphate + CO2 + NADH + H+ (R10221, EC 1.1.1.343). Catalysed by 6-phosphogluconate dehydrogenase: gnd.
- Succinate <=> Succinyl-CoA. ATP + Succinate + CoA <=> ADP + Orthophosphate + Succinyl-CoA (R00405, EC 6.2.1.5). Catalysed by succinyl-CoA synthetase alpha subunit: sucD (A353_0130); succinyl-CoA synthetase beta subunit: sucC (A353_0131).
- Aminofructose 6-phosphate <=> Iminoerythrose 4-phosphate. Aminofructose 6-phosphate + D-Ribose 5-phosphate <=> Iminoerythrose 4-phosphate + Sedoheptulose 7-phosphate (R06590, EC 2.2.1.1). Catalysed by transketolase: tktB.
- L-Leucine <=> 4-Methyl-2-oxopentanoate. L-Leucine + 2-Oxoglutarate <=> 4-Methyl-2-oxopentanoate + L-Glutamate (R01090, EC 2.6.1.42). Catalysed by branched-chain amino acid aminotransferase: ilvE.

Name of this pathway: Biosynthesis of secondary metabolites - Candidatus Carsonella ruddii HC
KEGG pathway crh01110
Class: Pathway map

Modules complete in this genome:
- Leucine biosynthesis, 2-oxoisovalerate => 2-oxoisocaproate (M00432)
